One subsystem of 40324.967 (emmamglass/ProbioticsAndWomensHealth), a genome-scale metabolic model of Stenotrophomonas maltophilia: 9 reactions and 14 genes.
The model file names no subsystems; reactions are grouped by the subsystem or pathway that their identifiers have in BiGG, VMH, KEGG or MetaCyc, so a group may be only a fragment of its pathway.
Gene identifiers with a prefix, such as sml:Smlt2132, appear to be sequence matches in KEGG and can belong to other species.

reaction | equation | compartment | EC | gene rule | PMID
3-aminopropanal:NAD+ oxidoreductase | 3-Aminopropanal + H2O + NAD <=> NADH + 2 H+ + beta-Alanine | cytosol | 1.2.1.-, 1.2.1.19, 1.2.1.3 | sml:Smlt2132 or sld:T261_0279 or bxe:Bxe_A0172 | -
Beta-Alanine--Pyruvate Aminotransferase | 3-Oxopropanoate + L-Alanine <=> beta-Alanine + Pyruvate | cytosol | 2.6.1.18 | sten:CCR98_07060 | -
3-Aminopropanoate:2-oxoglutarate aminotransferase | 2-Oxoglutarate + beta-Alanine <=> L-Glutamate + 3-Oxopropanoate | cytosol | 2.6.1.19, 2.6.1.55 | sml:Smlt1415 | -
3-Oxopropanoate:NAD+ oxidoreductase (decarboxylating, | NAD + CoA + 3-Oxopropanoate <=> NADH + CO2 + Acetyl-CoA | cytosol | 1.2.1.18, 1.2.1.27 | sml:Smlt0264 | -
3-Oxopropanoate:NADP+ oxidoreductase (decarboxylating, | NADP + CoA + 3-Oxopropanoate <=> NADPH + CO2 + Acetyl-CoA | cytosol | 1.2.1.18 | sml:Smlt0264 | -
Pantoate:Beta-Alanine Ligase (Amp-Forming) | Pantoate + ATP + beta-Alanine => PPi + AMP + 2 H+ + PAN | cytosol | 6.3.2.1 | sten:CCR98_08315 | -
3-Hydroxypropionyl-CoA hydro-lyase | 3-Hydroxypropanoyl-CoA <=> H2O + Acrylyl-CoA | cytosol | 4.2.1.116, 4.2.1.17 | dex:HWD60_13890 or bja:blr2428 or smz:SMD_3133 or asoc:CB4_02579 | -
Propanoyl-Coa:(Acceptor) 2,3-Oxidoreductase | Acrylyl-CoA + FADH2 => FAD + Propionyl-CoA | cytosol | 1.3.99.3 | rpt:Rpal_0885 or btrm:SAMEA390648700413 | -
L-Aspartate 1-Carboxy-Lyase (Beta-Alanine-Forming) | L-Aspartate + H+ => beta-Alanine + CO2 | cytosol | 4.1.1.11, 4.1.1.15 | sten:CCR98_08325 | -

Genes: sten:CCR98_07060, sml:Smlt2132, sld:T261_0279, bxe:Bxe_A0172, sml:Smlt1415, dex:HWD60_13890, bja:blr2428, smz:SMD_3133, asoc:CB4_02579, rpt:Rpal_0885, btrm:SAMEA390648700413, sten:CCR98_08315, sten:CCR98_08325, sml:Smlt0264

Subsystem: beta-Alanine metabolism